C_symbiosum (DriesClose/Validation-PaRMMoSaHN): pyridoxal 5'-phosphate biosynthesis I
Organism: an organism or community that the file does not name
6 reactions and 4 genes.

1. D-erythrose 4-phosphate:NAD+ oxidoreductase (rxn01331_c0), EC 1.2.1.72
   H2O + NAD + D-Erythrose4-phosphate ⇌ 2 H+ + NADH + 4-Phosphoerythronate  (cytosol)
   Genes: NOEMGP_21550

2. 3-Phosphoserine:2-oxoglutarate aminotransferase (rxn02914_c0), EC 2.6.1.52
   2-Oxoglutarate + phosphoserine ⇌ L-Glutamate + 3-Phosphonooxypyruvate  (cytosol)
   Genes: NOEMGP_08390

3. O-Phospho-4-hydroxy-L-threonine:2-oxoglutarate aminotransferase (rxn03445_c0), EC 2.6.1.52
   2-Oxoglutarate + 4-(Phosphonooxy)-threonine ⇌ L-Glutamate + 2-Oxo-3-hydroxy-4-phosphobutanoate  (cytosol)
   Genes: NOEMGP_08390

4. 1-Deoxy-D-xylulose-5-phosphate pyruvate-lyase (carboxylating) (rxn03909_c0), EC 2.2.1.7, 4.1.3.37
   H+ + Pyruvate + Glyceraldehyde3-phosphate → CO2 + 1-deoxy-D-xylulose5-phosphate  (cytosol)
   Genes: NOEMGP_07470

5. NAD-dependent threonine 4-phosphate dehydrogenase (rxn03951_c0), EC 1.1.1.262
   NAD + 4-(Phosphonooxy)-threonine ⇌ H+ + NADH + 2-Amino-3-oxo-4-phosphonooxybutyrate  (cytosol)
   Genes: NOEMGP_14895

6. 4-(phosphonooxy)threonine:NAD oxidoreductase (rxn11663_c0), EC 1.1.1.262
   NAD + 4-(Phosphonooxy)-threonine → CO2 + NADH + 3-Amino-2-oxopropyl phosphate  (cytosol)
   Genes: NOEMGP_14895

Genes: NOEMGP_21550, NOEMGP_08390, NOEMGP_07470, NOEMGP_14895